AGORA 1.03 Leuconostoc mesenteroides subsp. cremoris ATCC 19254: genome-scale metabolic model of Leuconostoc mesenteroides subsp. cremoris ATCC 19254
AGORA reconstructs the metabolism of human gut microbes semi-automatically (Magnusdottir et al. 2017, PMID 27893703).

The model has 885 reactions, 842 metabolites and 558 genes. Metabolites by compartment: cytosol 736, extracellular space 106.

Subsystems (reactions, genes):
- Transport, extracellular: 115, 89
- Exchange/demand reaction: 114, 113
- Glycerophospholipid metabolism: 95, 15
- Fatty acid synthesis: 80, 6
- Nucleotide interconversion: 53, 30
- Cell wall biosynthesis: 43, 26
- Methionine and cysteine metabolism: 20, 14
- Glycolysis/gluconeogenesis: 20, 14
- Valine, leucine, and isoleucine metabolism: 19, 11
- Peptide metabolism: 18, 2
- Arginine and proline metabolism: 16, 15
- Pentose phosphate pathway: 14, 16
- Folate metabolism: 13, 8
- Pyruvate metabolism: 12, 12
- Glycine, serine, alanine, and threonine metabolism: 12, 14
- Histidine metabolism: 12, 11
- Purine synthesis: 11, 12
- Vitamin B2 metabolism: 11, 4
- Pyrimidine synthesis: 11, 8
- Vitamin B6 metabolism: 10, 3
- Tryptophan metabolism: 10, 9
- Phenylalanine metabolism: 10, 11
- Lysine metabolism: 8, 6
- CoA synthesis: 8, 8
- Alanine and aspartate metabolism: 8, 14
- Reactions with no subsystem: 8, 13
- NAD metabolism: 8, 5
- Aminosugar metabolism: 7, 7
- Ubiquinone and other terpenoid-quinone biosynthesis: 7, 6
- Thiamine metabolism: 7, 9
- Purine catabolism: 6, 10
- Pentose and glucuronate interconversions: 6, 7
- Galactose metabolism: 6, 7
- Butanoate metabolism: 5, 4
- Starch and sucrose metabolism: 5, 4
- Squalene and cholesterol synthesis: 5, 5
- Fructose and mannose metabolism: 5, 6
- Urea cycle: 4, 5
- Nucleotide salvage pathway: 4, 5
- Biotin metabolism: 4, 7
- Pyrimidine catabolism: 4, 3
- Cholesterol metabolism: 4, 2
- Terpenoid backbone biosynthesis: 4, 1
- Plant polysaccharide degradation: 4, 1
- Citric acid cycle: 3, 3
- Glutamate metabolism: 3, 2
- Glutathione metabolism: 3, 4
- Lipopolysaccharide biosynthesis: 3, 3
- Inositol phosphate metabolism: 3, 1
- Tyrosine metabolism: 3, 2
- Fatty acid oxidation: 2, 4
- Nucleotide sugar metabolism: 2, 2
- Propanoate metabolism: 2, 3
- Others: 2, 1
- Glyoxylate and dicarboxylate metabolism: 2, 2
- Tropane, piperidine and pyridine alkaloid biosynthesis: 1, 0
- Aminobenzoate degradation: 1, 1
- Nitrogen metabolism: 1, 0
- Heme synthesis: 1, 1
- tRNA Charging: 1, 1
- Miscellaneous: 1, 0
- Unassigned: 1, 1
- Oxidative phosphorylation: 1, 1
- Lipoate metabolism: 1, 2
- ROS detoxification: 1, 1
- Sulfur metabolism: 1, 2

Biomass reaction biomass525: 0.0078094 acyl carrier protein + 0.092476 Peptidoglycan polymer (n subunits) + 0.50006 L-alanine + 0.0078094 S-Adenosyl-L-methionine + 0.28827 L-argininium(1+) + 0.23468 L-asparagine + 0.23468 L-aspartate(1-) + 40.1701 ATP + 0.0078094 calcium(2+) + 0.0078094 Chloride + 0.0078094 Coenzyme A + 0.0078094 Co2+ + 0.12988 CTP + 0.0078094 Cu2+ + 0.08898 L-cysteine + 0.011747 dATP + 0.011747 dCTP + 0.011747 dGTP + DNA replication + 0.011747 dTTP + 0.0078094 Flavin adenine dinucleotide oxidized + 0.0078094 Fe2+ + 0.0078094 Fe3+ + 0.25601 L-glutamine + 0.25601 L-glutamate(1-) + 0.5958 Glycine + 0.2091 GTP + 34.7965 Water + 0.092623 L-histidine + 0.28255 L-isoleucine + 0.0078094 potassium + 0.43866 L-leucine + 0.33355 L-lysinium(1+) + 0.14934 L-methionine + 0.0078094 magnesium + 0.0078094 Mn2+ + 0.0078094 Nicotinamide adenine dinucleotide + 0.0078094 Nicotinamide adenine dinucleotide phosphate + 0.18056 L-phenylalanine + 0.21543 L-proline + Protein biosynthesis + 0.0078094 Pyridoxal 5-phosphate + 0.0078094 Riboflavin + RNA transcription + 0.2097 L-serine + 0.0078094 sulfate + 0.24665 L-threonine + 0.055157 L-tryptophan + 0.13425 L-tyrosine + 0.092476 Undecaprenyl diphosphate + 0.14027 UTP + 0.4116 L-valine + 0.0078094 Zinc => 0.092476 Peptidoglycan polymer (n-1 subunits) + 40 ADP + 0.0078094 apoprotein + Produced biomass + 40 proton + 39.9922 hydrogenphosphate + 0.6024 Diphosphate